Transport, extracellular in an organism or community that the file does not name
Subsystem of lane122s000721_shovill (franciscozorrilla/soil_auxo), a genome-scale metabolic model of an organism or community that the file does not name. It holds 36 reactions and 57 genes.
The model file names no subsystems; reactions are grouped by the subsystem or pathway that their identifiers have in BiGG, VMH, KEGG or MetaCyc, so a group may be only a fragment of its pathway.

1. 4 aminobutyrate reversible transport in via proton symport
   4-Aminobutanoate [extracellular space] + H+ [extracellular space] => 4-Aminobutanoate [cytosol] + H+ [cytosol]
   Genes: contig00353_1

2. Acetaldehyde reversible transport
   Acetaldehyde [extracellular space] <=> Acetaldehyde [cytosol]
   Genes: none (spontaneous)

3. 2 oxoglutarate reversible transport via symport
   2-Oxoglutarate [extracellular space] + H+ [extracellular space] => 2-Oxoglutarate [cytosol] + H+ [cytosol]
   Genes: contig00034_1 or contig00336_4

4. L alanine reversible transport via proton symport
   L-Alanine [extracellular space] + H+ [extracellular space] => L-Alanine [cytosol] + H+ [cytosol]
   Genes: contig00137_2 or contig00204_4 or contig00611_1 or contig01066_1

5. Alanine-Sodium symporter
   L-Alanine [extracellular space] + Sodium [extracellular space] => L-Alanine [cytosol] + Sodium [cytosol]
   Genes: contig00611_1

6. L arganine reversible transport via proton symport
   L-Arginine [extracellular space] + H+ [extracellular space] => L-Arginine [cytosol] + H+ [cytosol]
   Genes: contig00178_2 or contig00391_1 or contig00404_1 or contig00618_2 or (contig00051_1 and contig00404_1)

7. Biotin uptake
   Biotin [extracellular space] + H+ [extracellular space] => Biotin [cytosol] + H+ [cytosol]
   Genes: contig00141_7

8. Benzoate transport (diffusion)
   Benzoate [extracellular space] <=> Benzoate [cytosol]
   Genes: none (spontaneous)

9. Citrate reversible transport via symport
   Citrate [extracellular space] + H+ [extracellular space] => Citrate [cytosol] + H+ [cytosol]
   Genes: contig00157_6 or contig00858_1

10. CO2 transporter via diffusion
   CO2 [extracellular space] <=> CO2 [cytosol]
   Genes: none (spontaneous)

11. Deoxyadenosine transport in via proton symport
   Deoxyadenosine [extracellular space] + H+ [extracellular space] => Deoxyadenosine [cytosol] + H+ [cytosol]
   Genes: contig00004_5

12. Deoxycytidine transport in via proton symport
   Deoxycytidine [extracellular space] + H+ [extracellular space] => Deoxycytidine [cytosol] + H+ [cytosol]
   Genes: contig00006_10 or contig00018_18 or contig00394_3

13. Deoxyribose transport via ABC system
   ATP [cytosol] + Deoxyribose [extracellular space] + H2O [cytosol] => ADP [cytosol] + Deoxyribose [cytosol] + H+ [cytosol] + Phosphate [cytosol]
   Genes: contig00055_3 and contig00055_4 and contig00055_5 and contig00055_6

14. Ethanolamine transport via diffusion  extracellular
   Ethanolamine [extracellular space] <=> Ethanolamine [cytosol]
   Genes: contig00129_2

15. Glycolate transport via proton symport, reversible
   Glycolate [extracellular space] + H+ [extracellular space] => Glycolate [cytosol] + H+ [cytosol]
   Genes: contig00008_19 or contig00080_4

16. Glycerol transport via channel
   Glycerol [cytosol] <=> Glycerol [extracellular space]
   Genes: contig00014_15

17. Glycine reversible transport via proton symport
   Glycine [extracellular space] + H+ [extracellular space] => Glycine [cytosol] + H+ [cytosol]
   Genes: contig00233_1 or contig00564_1 or contig00611_1

18. Guanosine transport in via proton symport
   Guanosine [extracellular space] + H+ [extracellular space] => Guanosine [cytosol] + H+ [cytosol]
   Genes: contig00004_5

19. Guanine reversible transport via proton symport
   Guanine [extracellular space] + H+ [extracellular space] => Guanine [cytosol] + H+ [cytosol]
   Genes: contig00223_4 or contig00283_2

20. H2O transport via diffusion
   H2O [extracellular space] <=> H2O [cytosol]
   Genes: none (spontaneous)

21. Hypoxanthine reversible transport via proton symport
   H+ [extracellular space] + Hypoxanthine [extracellular space] => H+ [cytosol] + Hypoxanthine [cytosol]
   Genes: contig00223_4 or contig00283_2

22. Potassium reversible transport  via proton symport
   H+ [extracellular space] + Potassium [extracellular space] => H+ [cytosol] + Potassium [cytosol]
   Genes: contig00978_1 or (contig00200_3 and contig00200_4) or (contig00259_1 and contig00690_1)

23. L lactate reversible transport via proton symport
   H+ [extracellular space] + L-Lactate [extracellular space] => H+ [cytosol] + L-Lactate [cytosol]
   Genes: contig00008_19 or contig00080_4

24. Sodium proton antiporter  HNA is 11
   H+ [extracellular space] + Sodium [cytosol] => H+ [cytosol] + Sodium [extracellular space]
   Genes: contig00043_6 or contig00198_5 or contig00241_1 or contig00241_2 or contig00241_3 or contig00241_4 or contig00241_5 or contig00241_6 or contig00263_3 or contig00324_3 or contig00580_1

25. Ammonia reversible transport
   Ammonium [extracellular space] <=> Ammonium [cytosol]
   Genes: contig00031_7

26. NO transport (diffusion)
   Nitric oxide [extracellular space] <=> Nitric oxide [cytosol]

27. Octadecenoate  n C181  transport in via uniport
   Octadecenoate (n-C18:1) [extracellular space] <=> Octadecenoate (n-C18:1) [cytosol]

28. Phosphate reversible transport via symport
   H+ [extracellular space] + Phosphate [extracellular space] => H+ [cytosol] + Phosphate [cytosol]
   Genes: contig00851_1

29. Pantothenate reversible transport via proton symport
   H+ [extracellular space] + (R)-Pantothenate [extracellular space] => H+ [cytosol] + (R)-Pantothenate [cytosol]
   Genes: contig00115_2

30. L proline reversible transport via proton symport
   H+ [extracellular space] + L-Proline [extracellular space] => H+ [cytosol] + L-Proline [cytosol]
   Genes: contig00008_3 or contig00170_5 or contig00390_4 or contig00598_1

31. Spermidine transport in via proton antiport
   H+ [extracellular space] + Spermidine [cytosol] => H+ [cytosol] + Spermidine [extracellular space]
   Genes: contig00129_4 or contig00913_1

32. Succinate transport via proton symport
   H+ [extracellular space] + Succinate [extracellular space] => H+ [cytosol] + Succinate [cytosol]
   Genes: contig00034_1 or contig00443_3

33. Sucrose transport in via proton symport
   H+ [extracellular space] + Sucrose [extracellular space] => H+ [cytosol] + Sucrose [cytosol]

34. Uridine transport in via proton symport
   H+ [extracellular space] + Uridine [extracellular space] => H+ [cytosol] + Uridine [cytosol]
   Genes: contig00006_10 or contig00018_18 or contig00394_3

35. Xanthosine transport in via proton symport
   H+ [extracellular space] + Xanthosine [extracellular space] => H+ [cytosol] + Xanthosine [cytosol]
   Genes: contig00004_5

36. D xylose reversible transport
   D-Xylose [extracellular space] <=> D-Xylose [cytosol]

Genes: contig00353_1, contig00034_1, contig00336_4, contig00137_2, contig00204_4, contig00611_1, contig01066_1, contig00178_2, contig00391_1, contig00404_1, contig00618_2, contig00051_1, contig00141_7, contig00157_6, contig00858_1, contig00004_5, contig00006_10, contig00018_18, contig00394_3, contig00055_3, contig00055_4, contig00055_5, contig00055_6, contig00129_2, contig00008_19, contig00080_4, contig00014_15, contig00233_1, contig00564_1, contig00223_4, contig00283_2, contig00978_1, contig00200_3, contig00200_4, contig00259_1, contig00690_1, contig00043_6, contig00198_5, contig00241_1, contig00241_2, contig00241_3, contig00241_4, contig00241_5, contig00241_6, contig00263_3, contig00324_3, contig00580_1, contig00031_7, contig00851_1, contig00115_2, contig00008_3, contig00170_5, contig00390_4, contig00598_1, contig00129_4, contig00913_1, contig00443_3